TCA cycle II (plants and fungi) in Bifidobacterium pseudocatenulatum DSM 20438 = JCM 1200 = LMG 10505
Subsystem of Generated by homology with MetaCyc database (JunGeng/Microbiota-D3), a genome-scale metabolic model of Bifidobacterium pseudocatenulatum DSM 20438 = JCM 1200 = LMG 10505. It holds 5 reactions and 5 genes.

1. citrate synthase, EC 2.3.3.16, 2.3.3.1
   acetyl-CoA + oxaloacetate + H2O → citrate + CoA + H+  (system)
   Genes: BBPC_RS02520

2. citrate hydro-lyase;citrate dehydratase;citrate hydro-lyase (cis-aconitate-forming);aconitase;aconitate hydratase;Cytoplasmic aconitate hydratase
   citrate ⇌ cis-aconitate + H2O  (system)
   Genes: acnA

3. D-threo-isocitrate hydro-lyase (cis-aconitate-forming);aconitate hydratase;aconitase
   cis-aconitate + H2O ⇌ D-threo-isocitrate  (system)
   Genes: acnA

4. succinate dehydrogenase (quinone), EC 1.3.5.1
   ETR-Quinones + succinate → ETR-Quinols + fumarate  (system)
   Genes: BBPC_RS03365

5. succinyl-CoA synthetase (ADP-forming);succinate-CoA ligase;Succinyl-CoA ligase;succinyl-CoA ligase, EC 6.2.1.5
   ATP + CoA + succinate ⇌ ADP + phosphate + succinyl-CoA  (system)
   Genes: sucC or sucD